Maltose and Maltodextrin Utilization in an organism or community that the file does not name
Subsystem of TBepi2754Balanced (celawson87/reverseEcology), a genome-scale metabolic model of an organism or community that the file does not name. It holds 3 reactions and 5 genes.

1. maltohexaose transport via ABC system (rxn10174)
   ATP [cytoplasm] + H2O [cytoplasm] + Maltohexaose [extracellular] => ADP [cytoplasm] + H+ [cytoplasm] + Phosphate [cytoplasm] + Maltohexaose [cytoplasm]
   Genes: kb|g.236047.CDS.345 or kb|g.236047.CDS.344

2. Maltotriose transport via ABC system (rxn05608), EC 3.6.3.18
   ATP [cytoplasm] + H2O [cytoplasm] + Amylotriose [extracellular] => ADP [cytoplasm] + H+ [cytoplasm] + Phosphate [cytoplasm] + Amylotriose [cytoplasm]
   Genes: kb|g.236047.CDS.344 and kb|g.236047.CDS.345 and unknown genes

3. alpha-D-Glucoside glucohydrolase (rxn00022), EC 3.2.1.20
   H2O + Maltose => 2 D-Glucose  (cytoplasm)
   Genes: (kb|g.236047.CDS.410 or kb|g.236047.CDS.171) or kb|g.236047.CDS.342